One subsystem of AGORA2 Proteus mirabilis WGLW6, a genome-scale metabolic model of Proteus mirabilis WGLW6, version 2.01: 10 reactions and 17 genes.
Reactions are grouped by the subsystem they have in other AGORA2 strains.

- S-Alkyl-L-cysteine S-oxide <-> 2-aminoacrylic acid + Alkyl sulfenate in the cytoplasm. S-Alkyl-L-cysteine S-oxide alkyl-sulfenate-lyase, encoded by WP_004248987.1 or HMPREF1311_RS12755.
- Menaquinol 8 + Phosphoadenosine phosphosulfate -> 2 H+ + Menaquinone 8 + adenosine 3,5-bismonophosphate(4-) + Sulfite in the cytoplasm. Adenosine phosphosulfate reductase (Menaquinol) (EC 1.8.4.8), encoded by 1125694.3.2139_12.peg.
- 5 H+ + 3 NADPH + Sulfite -> 3 H2O + Hydrogen sulfide + 3 NADP+ in the cytoplasm. sulfite reductase (NADPH2) (EC 1.8.1.2), encoded by 1125694.3.2140_14.peg or 1125694.3.2141_15.peg.
- hydrogen cyanide + thiosulfate(2-) <-> H+ + Sulfite + thiocyanate in the cytoplasm. Thiosulfate Sulfurtransferase (EC 2.8.1.1), encoded by HMPREF1311_RS13255. MetaNetX MNXR68599.
- 2 Aryl thiol + Hydroperoxide <-> H2O + alcohol + Oxidized thiol-containing reductant (R-S-S-R) in the cytoplasm. thiol-containing-reductant:hydroperoxide oxidoreductase, encoded by WP_004243417.1 or WP_004247207.1 or WP_004246759.1.
- Acetoacetate + Coenzyme M + NADP+ <-> CO2 + NADPH + 2-(2-Oxopropylthio)ethanesulfonate in the cytoplasm. 2-mercaptoethanesulfonate,acetoacetate:NADP+ oxidoreductase, encoded by WP_004247618.1.
- H2O + S-Methyl-3-phospho-1-thio-D-glycerate <-> H+ + S-Methyl-1-thio-D-glycerate + phosphate in the cytoplasm. S-Methyl-3-phospho-1-thio-D-glycerate phosphohydrolase, encoded by HMPREF1311_RS18605 or WP_004249859.1.
- ATP + GTP + H2O + sulfate -> 5-adenylyl sulfate(2-) + GDP + phosphate + Diphosphate in the cytoplasm. Sulfate adenyltransferase (EC 2.7.7.4), encoded by HMPREF1311_RS10680 and (WP_004244356.1 or HMPREF1311_RS10685). MetaNetX MNXR69878.
- H2O + Phosphoadenosine phosphosulfate + Reduced thioredoxin -> AMP + 2 H+ + phosphate + Sulfite + Oxidized thioredoxin in the cytoplasm. AMP,sulfite:thioredoxin-disulfide oxidoreductase(adenosine-5-phosphosulfate-forming) (EC 1.8.4.10), encoded by HMPREF1311_RS10695 and unknown gene. MetaNetX MNXR81713.
- H+ + NADPH + Oxidized thioredoxin <-> NADP+ + Reduced thioredoxin in the cytoplasm. Thioredoxin reductase (EC 1.8.1.9), encoded by HMPREF1311_RS03140. MetaNetX MNXR84310.

Subsystem: Sulfur metabolism